Lactobacillus reuteri DSM 20016 (Tjmoutinho/Lactobacillus): Glycine, serine and threonine metabolism
Organism: Limosilactobacillus reuteri subsp. reuteri JCM 1112 = DSM 20016
12 reactions and 14 genes.
The model file names no subsystems; reactions are grouped by the subsystem or pathway that their identifiers have in BiGG, VMH, KEGG or MetaCyc, so a group may be only a fragment of its pathway.

- ATP + L-Aspartate <=> ADP + 4-Phospho-L-aspartate in the cytosol. ATP:L-aspartate 4-phosphotransferase (EC 2.7.2.4), encoded by 557436_._4_._peg_._626.
- NADPH + H+ + 4-Phospho-L-aspartate => NADP + Phosphate + L-Aspartate4-semialdehyde in the cytosol. L-Aspartate-4-semialdehyde:NADP+ oxidoreductase (phosphorylating) (EC 1.2.1.11), encoded by 557436_._4_._peg_._633 or 557436_._4_._peg_._633.
- ATP + Glycerate <=> ADP + H+ + 3-Phosphoglycerate in the cytosol. ATP:(R)-glycerate 3-phosphotransferase (EC 2.7.1.31), encoded by 557436_._4_._peg_._637.
- NADP + Choline <=> NADPH + H+ + Betaine aldehyde in the cytosol. rxn12191 (EC 1.1.1.-, 1.1.1.1), encoded by 557436_._4_._peg_._1511 or 557436_._4_._peg_._1550 or 557436_._4_._peg_._1607 or 557436_._4_._peg_._330.
- NAD + Choline <=> NADH + H+ + Betaine aldehyde in the cytosol. choline dehydrogenase (EC 1.1.1.1), encoded by 557436_._4_._peg_._1511 or 557436_._4_._peg_._1550 or 557436_._4_._peg_._1607 or 557436_._4_._peg_._330.
- H2O + Cystathionine => NH3 + L-Cysteine + 2-Oxobutyrate in the cytosol. L-cystathionine cysteine-lyase (deaminating; 2-oxobutanoate-forming) (EC 4.4.1.1), encoded by 557436_._4_._peg_._301.
- L-Serine + H+ + H2S <=> H2O + L-Cysteine in the cytosol. L-serine hydro-lyase (adding hydrogen sulfide, L-cysteine-forming) (EC 4.2.1.22), encoded by 557436_._4_._peg_._1569.
- Glycine + Acetaldehyde => L-Threonine in the cytosol. L-threonine acetaldehyde-lyase (glycine-forming) (EC 4.1.2.5), no gene assigned.
- L-Serine => NH3 + Pyruvate in the cytosol. L-serine ammonia-lyase (EC 4.2.1.13, 4.3.1.17, 4.3.1.19), encoded by 557436_._4_._peg_._1084 and 557436_._4_._peg_._1085.
- H2O + Glycine + 5-10-Methylenetetrahydrofolate <=> L-Serine + Tetrahydrofolate in the cytosol. 5,10-Methylenetetrahydrofolate:glycine hydroxymethyltransferase (EC 2.1.2.1), encoded by 557436_._4_._peg_._471.
- L-Serine + Indoleglycerol phosphate => H2O + L-Tryptophan + Glyceraldehyde3-phosphate in the cytosol. L-serine hydro-lyase [adding 1-C-(indol-3-yl)glycerol 3-phosphate; L-tryptophan and glyceraldehyde-3-phosphate-forming] (EC 4.2.1.20), encoded by 557436_._4_._peg_._1719.
- Tetrahydrofolate + S-Aminomethyldihydrolipoylprotein => NH3 + 5-10-Methylenetetrahydrofolate + Dihydrolipolprotein in the cytosol. S-aminomethyldihydrolipoylprotein:(6S)-tetrahydrofolate aminomethyltransferase (ammonia-forming) (EC 2.1.2.10), encoded by 557436_._4_._peg_._149.